Benzoate degradation in Mycoplasma pneumoniae (strain ATCC 29342 / M129)
Subsystem of Path2Models BMID000000140625, a genome-scale metabolic model of Mycoplasma pneumoniae (strain ATCC 29342 / M129). It holds 1 reaction.
The model assigns no subsystems; reactions are grouped by the KEGG pathway of their KEGG reaction, so a group may be only a fragment of its pathway. Arrows are two-way because the pipeline did not curate directions.

- H(+) + NADH(2-) + acetyl-CoA(4-) <=> CoA + acetaldehyde + NAD(+) in the intracellular. acetaldehyde:NAD+ oxidoreductase (CoA-acetylating) (EC 1.2.1.10), no gene assigned.